Fatty acid oxidation in Mus musculus (part 3 of 6)
Subsystem of Mus musculus (BaloniLab/iMiceBrain), a genome-scale metabolic model of Mus musculus. It holds 850 reactions and 84 genes.

- Flavin Adenine Dinucleotide Oxidized + (4Z,7Z,10Z,13Z,16Z)-Docosapentaenoyl Coenzyme A => Flavin Adenine Dinucleotide Reduced + 2,4,7,10,13,16-Docosahexenoyl Coenzyme A in the mitochondrion. Fatty Acid Beta Oxidation (C22:5->C22:6), Mitochondrial, encoded by Acadvl.
- Proton + Nicotinamide Adenine Dinucleotide Phosphate - Reduced + 2,4,7,10,13,16-Docosahexenoyl Coenzyme A => Nicotinamide Adenine Dinucleotide Phosphate + 3,7,10,13,16-Docosapentenoyl Coenzyme A in the mitochondrion. Fatty Acid Beta Oxidation (C22:6->C22:5), Mitochondrial, encoded by Decr1.
- 3,7,10,13,16-Docosapentenoyl Coenzyme A => 2,7,10,13,16-Docosapentenoyl Coenzyme A in the mitochondrion. Isomerization (C22:5), Mitochondrial, encoded by Eci1.
- Water + Coenzyme A + Nicotinamide Adenine Dinucleotide + 2,7,10,13,16-Docosapentenoyl Coenzyme A => Proton + Nicotinamide Adenine Dinucleotide - Reduced + Acetyl Coenzyme A + 5,8,11,14-Eicosatetraenoyl Coenzyme A in the mitochondrion. Fatty Acid Beta Oxidation (C22:5->C20:4), Mitochondrial, encoded by Hadha and Hadhb.
- Water + Coenzyme A + Nicotinamide Adenine Dinucleotide + Flavin Adenine Dinucleotide Oxidized + 5,8,11,14-Eicosatetraenoyl Coenzyme A => Proton + Nicotinamide Adenine Dinucleotide - Reduced + Acetyl Coenzyme A + Flavin Adenine Dinucleotide Reduced + 3,6,9,12-Octadecatetraenoyl Coenzyme A in the mitochondrion. Fatty Acid Beta Oxidation (C20:4->C18:4), Mitochondrial, encoded by Acadvl and Hadha and Hadhb.
- 3,6,9,12-Octadecatetraenoyl Coenzyme A => 2,6,9,12-Octadecatetraenoyl Coenzyme A in the mitochondrion. Isomerization of (C18:4), Mitochondrial, encoded by Eci1.
- Water + Coenzyme A + Nicotinamide Adenine Dinucleotide + 2,6,9,12-Octadecatetraenoyl Coenzyme A => Proton + Nicotinamide Adenine Dinucleotide - Reduced + Acetyl Coenzyme A + 4,7,10-Hexadecatrienoyl Coenzyme A in the mitochondrion. Fatty Acid Beta Oxidation (C18:4->C16:3), Mitochondrial, encoded by Hadha and Hadhb.
- 10 Water + 10 Coenzyme A + 10 Nicotinamide Adenine Dinucleotide + 5 Flavin Adenine Dinucleotide Oxidized + (4Z,7Z,10Z,13Z,16Z)-Docosapentaenoyl Coenzyme A => 10 Proton + 10 Nicotinamide Adenine Dinucleotide - Reduced + 11 Acetyl Coenzyme A + 5 Flavin Adenine Dinucleotide Reduced in the mitochondrion. Enoyl Coenzyme A Hydratase, encoded by Acaa1b or Hsd17b10 or Acadvl or Hadha or Acadl or Acadm or Echs1 or Hadhb or Hadh or Acaa2 or Acad9.
- 5 Water + 5 Coenzyme A + 5 Nicotinamide Adenine Dinucleotide + 4 Flavin Adenine Dinucleotide Oxidized + Octadecenoyl Coenzyme A (N-C18:1 Coenzyme A) => 5 Proton + 5 Nicotinamide Adenine Dinucleotide - Reduced + 5 Acetyl Coenzyme A + 4 Flavin Adenine Dinucleotide Reduced + Octanoyl Coenzyme A (N-C8:0 Coenzyme A) in the mitochondrion. Beta oxidation  fatty acid, encoded by Acadm or Acads.
- Flavin Adenine Dinucleotide Oxidized + Octadecenoyl Coenzyme A (N-C18:1 Coenzyme A) => Flavin Adenine Dinucleotide Reduced + Trans,Cis-Octadeca-2,9-Dienoyl Coenzyme A in the mitochondrion. Long-Chain-Acyl Coenzyme A Dehydrogenase, encoded by Acadl.
- Water + Trans,Cis-Octadeca-2,9-Dienoyl Coenzyme A => (S)-3-Hydroxyoleyleoyl Coenzyme A in the mitochondrion. Long-Chain-Acyl Coenzyme A Dehydrogenase, encoded by Hadha and Ehhadh and Echs1.
- Nicotinamide Adenine Dinucleotide + (S)-3-Hydroxyoleyleoyl Coenzyme A => Proton + Nicotinamide Adenine Dinucleotide - Reduced + 3-Oxooleoyl Coenzyme A in the mitochondrion. Long-Chain-Acyl Coenzyme A Dehydrogenase, encoded by (Hsd17b10 and Ehhadh and Hsd17b4) or (Hadh and Ehhadh and Hsd17b4).
- Coenzyme A + 3-Oxooleoyl Coenzyme A => Acetyl Coenzyme A + Palmitoleyl Coenzyme A in the mitochondrion. Long-Chain-Acyl Coenzyme A Dehydrogenase, encoded by (Acaa2 and Hadhb) or (Hadhb and Acaa1b).
- Coenzyme A + 3-Oxooleoyl Coenzyme A => Acetyl Coenzyme A + 7Z-Hexadecenoyl Coenzyme A in the mitochondrion. Acetyl Coenzyme A C-Acyltransferase, encoded by Hadha or Hadhb or Acaa2.
- Flavin Adenine Dinucleotide Oxidized + 7Z-Hexadecenoyl Coenzyme A => Flavin Adenine Dinucleotide Reduced + Trans,Cis-Hexadeca-2,7-Dienoyl Coenzyme A in the mitochondrion. Medium-Chain Acyl Coenzyme A Dehydrogenase, encoded by Acadvl or Acadl or Acadm or Acad9.
- Water + Trans,Cis-Hexadeca-2,7-Dienoyl Coenzyme A => (S)-3-Hydroxy-7-Hexadecenoyl Coenzyme A in the mitochondrion. Enoyl Coenzyme A Hydratase, encoded by Hadha or Echs1.
- Nicotinamide Adenine Dinucleotide + (S)-3-Hydroxy-7-Hexadecenoyl Coenzyme A => Proton + Nicotinamide Adenine Dinucleotide - Reduced + 3-Oxo-7-Hexadecenoyl Coenzyme A in the mitochondrion. 3-Hydroxyacyl Coenzyme A Dehydrogenase, encoded by Hsd17b10 or Hadha or Hadh.
- Coenzyme A + 3-Oxo-7-Hexadecenoyl Coenzyme A => Acetyl Coenzyme A + 5Z-Tetradecenoyl Coenzyme A in the mitochondrion. Acetyl Coenzyme A C-Acyltransferase, encoded by Hadha or Hadhb or Acaa2.
- Flavin Adenine Dinucleotide Oxidized + 5Z-Tetradecenoyl Coenzyme A => Flavin Adenine Dinucleotide Reduced + Trans,Cis-Myristo-2,5-Dienoyl Coenzyme A in the mitochondrion. Medium-Chain Acyl Coenzyme A Dehydrogenase, encoded by Acadvl or Acadl or Acadm or Acad9.
- Water + Trans,Cis-Myristo-2,5-Dienoyl Coenzyme A => Cis-(3S)-Hydroxytetradec-5-Enoyl Coenzyme A in the mitochondrion. Enoyl Coenzyme A Hydratase, encoded by Hadha or Echs1.
- Nicotinamide Adenine Dinucleotide + Cis-(3S)-Hydroxytetradec-5-Enoyl Coenzyme A => Proton + Nicotinamide Adenine Dinucleotide - Reduced + 3-Oxomyrist-5-Enoyl Coenzyme A in the mitochondrion. 3-Hydroxyacyl Coenzyme A Dehydrogenase, encoded by Hsd17b10 or Hadha or Hadh.
- Coenzyme A + 3-Oxomyrist-5-Enoyl Coenzyme A => Acetyl Coenzyme A + Cis-Dodec-3-Enoyl Coenzyme A in the mitochondrion. Acetyl Coenzyme A C-Acyltransferase, encoded by Hadha or Hadhb or Acaa2.
- Water + Coenzyme A + Nicotinamide Adenine Dinucleotide + Flavin Adenine Dinucleotide Oxidized + Stearoyl Coenzyme A (N-C18:0 Coenzyme A) => Proton + Nicotinamide Adenine Dinucleotide - Reduced + Acetyl Coenzyme A + Flavin Adenine Dinucleotide Reduced + Palmitoyl Coenzyme A (N-C16:0 Coenzyme A) in the mitochondrion. Beta oxidation of long chain fatty acid, encoded by Acadm or Acads.
- Water + Flavin Adenine Dinucleotide Oxidized + Stearoyl Coenzyme A (N-C18:0 Coenzyme A) => Flavin Adenine Dinucleotide Reduced + (S)-3-Hydroxyoctadecanoyl Coenzyme A in the mitochondrion. Fatty Acid Beta Oxidation (C18->C18Oh), Mitochondrial, encoded by Acadvl and Hadha.
- (S)-3-Hydroxyoctadecanoyl Coenzyme A [mitochondrion] <=> (S)-3-Hydroxyoctadecanoyl Coenzyme A [cytoplasm]. Transport of (S)-3-Hydroxyoctadecanoyl Coenzyme A from Mitochondria into the Cytosol, encoded by Dbi.
- L-Carnitine + (S)-3-Hydroxyoctadecanoyl Coenzyme A <=> Coenzyme A + 3-Hydroxyoctadecanoyl Carnitine in the cytoplasm. Production of 3-Hydroxyoctadecanoylcarnitine, encoded by Cpt1a or Cpt1b or Cpt1c.
- 3-Hydroxyoctadecanoyl Carnitine [cytoplasm] => 3-Hydroxyoctadecanoyl Carnitine [extracellular]. Transport of 3-Hydroxyoctadecanoyl Carnitine into Extra Cellular Space, no gene assigned.
- Flavin Adenine Dinucleotide Oxidized + Stearoyl Coenzyme A (N-C18:0 Coenzyme A) => Flavin Adenine Dinucleotide Reduced + (2E)-Octadecenoyl Coenzyme A in the mitochondrion. Medium-Chain Acyl Coenzyme A Dehydrogenase, encoded by Acadvl or Acadl or Acadm or Acad9.
- Flavin Adenine Dinucleotide Oxidized + Arachidoyl Coenzyme A => Flavin Adenine Dinucleotide Reduced + (2E)-Eicosenoyl Coenzyme A in the mitochondrion. Medium-Chain Acyl Coenzyme A Dehydrogenase, encoded by Acadvl or Acadl or Acadm or Acad9.
- Water + (2E)-Eicosenoyl Coenzyme A => 3-Hydroxyeicosanoyl Coenzyme A in the mitochondrion. Enoyl Coenzyme A Hydratase, encoded by Hadha or Echs1.
- Nicotinamide Adenine Dinucleotide + 3-Hydroxyeicosanoyl Coenzyme A => Proton + Nicotinamide Adenine Dinucleotide - Reduced + 3-Oxoeicosanoyl Coenzyme A in the mitochondrion. 3-Hydroxyacyl Coenzyme A Dehydrogenase, encoded by Hsd17b10 or Hadha or Hadh.
- Coenzyme A + 3-Oxoeicosanoyl Coenzyme A => Acetyl Coenzyme A + Stearoyl Coenzyme A (N-C18:0 Coenzyme A) in the mitochondrion. Acetyl Coenzyme A C-Acyltransferase, encoded by Hadha or Hadhb or Acaa2.
- 10 Water + 10 Coenzyme A + 10 Nicotinamide Adenine Dinucleotide + 6 Flavin Adenine Dinucleotide Oxidized + Adrenoyl Coenzyme A => 10 Proton + 10 Nicotinamide Adenine Dinucleotide - Reduced + 11 Acetyl Coenzyme A + 6 Flavin Adenine Dinucleotide Reduced in the mitochondrion. Enoyl Coenzyme A Hydratase, encoded by Acaa1b or Hsd17b10 or Acadvl or Hadha or Acadl or Acadm or Echs1 or Hadhb or Hadh or Acaa2 or Acad9.
- Water + Flavin Adenine Dinucleotide Oxidized + Decanoyl Coenzyme A (N-C10:0 Coenzyme A) => Flavin Adenine Dinucleotide Reduced + (S)-3-Hydroxydecanoyl Coenzyme A in the mitochondrion. Fatty Acid Beta Oxidation (C10->Ohc10), Mitochondrial, encoded by Acadm and Echs1.
- Water + Coenzyme A + Nicotinamide Adenine Dinucleotide + Flavin Adenine Dinucleotide Oxidized + Decanoyl Coenzyme A (N-C10:0 Coenzyme A) => Proton + Nicotinamide Adenine Dinucleotide - Reduced + Acetyl Coenzyme A + Flavin Adenine Dinucleotide Reduced + Octanoyl Coenzyme A (N-C8:0 Coenzyme A) in the mitochondrion. Beta oxidation of long chain fatty acid, encoded by Acadm and Echs1 and Hadh and Acaa2.
- Flavin Adenine Dinucleotide Oxidized + Decanoyl Coenzyme A (N-C10:0 Coenzyme A) => Flavin Adenine Dinucleotide Reduced + Trans-Dec-2-Enoyl Coenzyme A in the mitochondrion. Acyl-CoA dehydrogenase (10:0), encoded by Acadm or Acad9.
- Water + Coenzyme A + Nicotinamide Adenine Dinucleotide + Cervonyl Coenzyme A => Proton + Nicotinamide Adenine Dinucleotide - Reduced + Acetyl Coenzyme A + Eicosa-5,8,11,14,17-All-Cis-Pentaenoyl Coenzyme A in the mitochondrion. Beta oxidation of long chain fatty acid, encoded by Acads or Acadm.
- Flavin Adenine Dinucleotide Oxidized + Cervonyl Coenzyme A => Flavin Adenine Dinucleotide Reduced + 2,4,7,10,13,16,19-Docosaheptenoyl Coenzyme A in the mitochondrion. Fatty Acid Beta Oxidation (C22:6->C22:7), Mitochondrial, encoded by Acadvl.
- Proton + Nicotinamide Adenine Dinucleotide Phosphate - Reduced + 2,4,7,10,13,16,19-Docosaheptenoyl Coenzyme A => Nicotinamide Adenine Dinucleotide Phosphate + 3,7,10,13,16,19-Docosahexenoyl Coenzyme A in the mitochondrion. Fatty Acid Beta Oxidation (C22:7->C22:6), Mitochondrial, encoded by Decr1.
- 3,7,10,13,16,19-Docosahexenoyl Coenzyme A => 2,7,10,13,16,19-Docosahexenoyl Coenzyme A in the mitochondrion. Isomerization (C22:6), Mitochondrial, encoded by Eci1.
- Water + Coenzyme A + Nicotinamide Adenine Dinucleotide + 2,7,10,13,16,19-Docosahexenoyl Coenzyme A => Proton + Nicotinamide Adenine Dinucleotide - Reduced + Acetyl Coenzyme A + 5,8,11,14,17-Eicosapentenoyl Coenzyme A in the mitochondrion. Fatty Acid Beta Oxidation (C22:6->C20:5), Mitochondrial, encoded by Acadvl and Hadha and Hadhb.
- Water + Coenzyme A + Nicotinamide Adenine Dinucleotide + Flavin Adenine Dinucleotide Oxidized + 5,8,11,14,17-Eicosapentenoyl Coenzyme A => Proton + Nicotinamide Adenine Dinucleotide - Reduced + Acetyl Coenzyme A + Flavin Adenine Dinucleotide Reduced + 3,6,9,12,15-Octadecapentenoyl Coenzyme A in the mitochondrion. Fatty Acid Beta Oxidation (C20:5->C18:5), Mitochondrial, encoded by Acadvl and Hadha and Hadhb.
- 3,6,9,12,15-Octadecapentenoyl Coenzyme A => 2,6,9,12,15-Octadecapentenoyl Coenzyme A in the mitochondrion. Isomerization (C18:5), Mitochondrial, encoded by Eci1.
- Water + Coenzyme A + Nicotinamide Adenine Dinucleotide + 2,6,9,12,15-Octadecapentenoyl Coenzyme A => Proton + Nicotinamide Adenine Dinucleotide - Reduced + Acetyl Coenzyme A + 4,7,10,13-Hexadecatetraenoyl Coenzyme A in the mitochondrion. Fatty Acid Beta Oxidation (C18:5->C16:4), Mitochondrial, encoded by Acadvl and Hadha and Hadhb.
- Water + 5,8,11,14,17-Eicosapentenoyl Coenzyme A => Proton + Coenzyme A + 5,8,11,14,17-Eicosapentenoic Acid in the mitochondrion. Hydrolysis of 5, 8, 11, 14, 17-Eicosapentenoylcoa to 5, 8, 11, 14, 17-Eicosapentenoic Acid, encoded by Acot2 or Acot7 or Acot8 or Acot13.
- Acetyl Coenzyme A + L-Carnitine <=> Coenzyme A + O-Acetylcarnitine in the endoplasmic_reticulum. Carnitine O-acetyltransferase, endolasmic reticulum (EC 2.3.1.7), encoded by Crat.
- 2,6 Dimethylheptanoyl Carnitine [cytoplasm] <=> 2,6 Dimethylheptanoyl Carnitine [mitochondrion]. 2,6 dimethylheptanoyl crn transport, no gene assigned.
- 4,8-Dimethylnonanoyl Carnitine [cytoplasm] <=> 4,8-Dimethylnonanoyl Carnitine [mitochondrion]. 4,8 dimethylnonanoyl crn transport, no gene assigned.
- Adenosine Triphosphate + Coenzyme A + Octadecanoate (N-C18:0) => Adenosine Monophosphate + Diphosphate + Stearoyl Coenzyme A (N-C18:0 Coenzyme A) in the cytoplasm. Fatty acid  CoA ligase  octadecanoate (EC 6.2.1.3), encoded by Acsl3 or Acsl5 or Acsl1.
- L-Carnitine + Stearoyl Coenzyme A (N-C18:0 Coenzyme A) <=> Coenzyme A + O-Octadecanoyl-R-Carnitine in the cytoplasm. Carnitine O-stearoyl transferase, encoded by Cpt1b or Cpt1c or Cpt1a.
- O-Octadecanoyl-R-Carnitine [cytoplasm] <=> O-Octadecanoyl-R-Carnitine [mitochondrion]. C180 transport into the mitochondria, encoded by Slc25a20.
- Adenosine Triphosphate + Coenzyme A + Octadecenoate (N-C18:1) => Adenosine Monophosphate + Diphosphate + Octadecenoyl Coenzyme A (N-C18:1 Coenzyme A) in the cytoplasm. Fatty acid  CoA ligase  octadecenoate, encoded by Acsl1 or Acsl3 or Acsl4 or Acsbg2.
- L-Carnitine + Octadecenoyl Coenzyme A (N-C18:1 Coenzyme A) <=> Coenzyme A + L-Oleoylcarnitine in the cytoplasm. Carnitine octadecenoyl transferase, encoded by Cpt1c or Cpt1b or Cpt1a.
- L-Oleoylcarnitine [cytoplasm] <=> L-Oleoylcarnitine [mitochondrion]. C181 transport into the mitochondria, encoded by Slc25a20.
- L-Carnitine + 13Z-Octadecenoyl Coenzyme A <=> Coenzyme A + L-Oleoylcarnitine in the cytoplasm. Carnitine O-Palmitoyltransferase, encoded by Cpt1a or Cpt1c or Cpt1b.
- Adenosine Triphosphate + Coenzyme A + Arachidic Acid => Adenosine Monophosphate + Diphosphate + Arachidoyl Coenzyme A in the cytoplasm. Fatty-acid--CoA ligase, encoded by Acsl1.
- L-Carnitine + Arachidoyl Coenzyme A <=> Coenzyme A + Eicosanoylcarnitine in the cytoplasm. Carnitine transferase, encoded by Cpt1b or Cpt1a or Cpt1c.
- Eicosanoylcarnitine [cytoplasm] <=> Eicosanoylcarnitine [mitochondrion]. Transport into the mitochondria (carnitine), encoded by Slc25a20.
- Adenosine Triphosphate + Coenzyme A + Phytanate => Adenosine Monophosphate + Diphosphate + Phytanoyl Coenzyme A in the cytoplasm. Fatty-acid--CoA ligase (EC 6.2.1.24), encoded by Slc27a2.
- Adenosine Triphosphate + Coenzyme A + Lignocerate => Adenosine Monophosphate + Diphosphate + Tetracosanoyl Coenzyme A in the cytoplasm. Fatty-Acid- Coenzyme A Ligase, encoded by Acsl1.
- Adenosine Triphosphate + Coenzyme A + Nervonic Acid => Adenosine Monophosphate + Diphosphate + Cis-15-Tetracosenoyl Coenzyme A in the cytoplasm. Fatty-acid--CoA ligase, encoded by Acsl1.
- Coenzyme A + Adenosine Triphosphate + Butyrate => Adenosine Monophosphate + Diphosphate + Butanoyl Coenzyme A in the mitochondrion. Fatty-acid--CoA ligase (butanoate), mitochondrial (EC 6.2.1.2), encoded by Acsm1.
- Adenosine Triphosphate + Coenzyme A + Octanoate (N-C8:0) => Adenosine Monophosphate + Diphosphate + Octanoyl Coenzyme A (N-C8:0 Coenzyme A) in the cytoplasm. Fatty-acid--CoA ligase (octanoate) (EC 6.2.1.3), encoded by Acsl3.
- L-Carnitine + Octanoyl Coenzyme A (N-C8:0 Coenzyme A) <=> Coenzyme A + Octanoyl Carnitine in the cytoplasm. Production of octanoylcarnitine, encoded by Cpt1a or Cpt1b or Cpt1c.
- 2 Nicotinamide Adenine Dinucleotide + 2 Coenzyme A + 2 Water + (4Z,7Z,10Z,13Z,16Z)-Docosapentaenoyl Coenzyme A => 2 Proton + 2 Nicotinamide Adenine Dinucleotide - Reduced + 2 Acetyl Coenzyme A + Gamma-Linolenoyl Coenzyme A in the peroxisome. Beta oxidation of long chain fatty acid, encoded by (Hsd17b4 and Acaa1b and Acox1) or (Acox1 and Acaa1b and Ehhadh) or (Acox1 and Hsd17b4 and Acaa1b) or (Acaa1b and Acox1 and Ehhadh).
- Acetyl Coenzyme A + L-Carnitine <=> Coenzyme A + O-Acetylcarnitine in the peroxisome. Carnitine O acetyltransferase  reverse direction  peroxisomal (EC 2.3.1.7), encoded by Crat.
- Coenzyme A + 3-Oxolinoleoyl Coenzyme A <=> Acetyl Coenzyme A + Cis,Cis-Palmito-7,10-Dienoyl Coenzyme A in the peroxisome. Acetyl Coenzyme A C-Acyltransferase, encoded by Acaa1b.
- Flavin Adenine Dinucleotide Oxidized + Cis,Cis-Palmito-7,10-Dienoyl Coenzyme A <=> Flavin Adenine Dinucleotide Reduced + Trans,Cis,Cis-2,7,10-Hexadecatrienoyl Coenzyme A in the peroxisome. RE1517X, encoded by Acox1 or Acox3.
- Water + Trans,Cis,Cis-2,7,10-Hexadecatrienoyl Coenzyme A <=> (3S)-3-Hydroxy-Cis,Cis-Palmito-7,10-Dienoyl Coenzyme A in the peroxisome. Enoyl Coenzyme A Hydratase, encoded by Ehhadh.
- Nicotinamide Adenine Dinucleotide + (3S)-3-Hydroxy-Cis,Cis-Palmito-7,10-Dienoyl Coenzyme A <=> Proton + Nicotinamide Adenine Dinucleotide - Reduced + 3-Oxo-Cis,Cis-7,10-Hexadecadienoyl Coenzyme A in the peroxisome. 3-Hydroxyacyl Coenzyme A Dehydrogenase, encoded by Hsd17b4 or Ehhadh.
- Coenzyme A + 3-Oxo-Cis,Cis-7,10-Hexadecadienoyl Coenzyme A <=> Acetyl Coenzyme A + Cis,Cis-Myristo-5,8-Dienoyl Coenzyme A in the peroxisome. Acetyl Coenzyme A C-Acyltransferase, encoded by Acaa1b.
- Flavin Adenine Dinucleotide Oxidized + Cis,Cis-Myristo-5,8-Dienoyl Coenzyme A => Flavin Adenine Dinucleotide Reduced + Trans-2-Cis,Cis-5,8-Tetradecatrienoyl Coenzyme A in the peroxisome. RE1518X, encoded by Acox1 or Acox3.
- Water + Trans-2-Cis,Cis-5,8-Tetradecatrienoyl Coenzyme A <=> 3(S)-Hydroxy-5Z,8Z-Tetradecadienoyl Coenzyme A in the peroxisome. Enoyl Coenzyme A Hydratase, encoded by Ehhadh.
- Nicotinamide Adenine Dinucleotide + 3(S)-Hydroxy-5Z,8Z-Tetradecadienoyl Coenzyme A <=> Proton + Nicotinamide Adenine Dinucleotide - Reduced + 3-Oxo-Cis,Cis-5,8-Tetradecadienoyl Coenzyme A in the peroxisome. 3-Hydroxyacyl Coenzyme A Dehydrogenase, encoded by Hsd17b4 or Ehhadh.
- Coenzyme A + 3-Oxo-Cis,Cis-5,8-Tetradecadienoyl Coenzyme A <=> Acetyl Coenzyme A + Cis,Cis-3,6-Dodecadienoyl Coenzyme A in the peroxisome. Acetyl Coenzyme A C-Acyltransferase, encoded by Acaa1b.
- Cis,Cis-3,6-Dodecadienoyl Coenzyme A <=> Trans,Cis-Lauro-2,6-Dienoyl Coenzyme A in the peroxisome. Dodecenoyl Coenzyme A Isomerase, encoded by Eci2 or Ehhadh.
- Water + Trans,Cis-Lauro-2,6-Dienoyl Coenzyme A <=> (3S)-3-Hydroxydodec-Cis-6-Enoyl Coenzyme A in the peroxisome. Enoyl Coenzyme A Hydratase, encoded by Ehhadh.
- Nicotinamide Adenine Dinucleotide + (3S)-3-Hydroxydodec-Cis-6-Enoyl Coenzyme A <=> Proton + Nicotinamide Adenine Dinucleotide - Reduced + 3-Oxolaur-6-Cis-Enoyl Coenzyme A in the peroxisome. RE1527X, encoded by Hsd17b4 or Ehhadh.
- Coenzyme A + 3-Oxolaur-6-Cis-Enoyl Coenzyme A <=> Acetyl Coenzyme A + 4-Decenoyl Coenzyme A in the peroxisome. Acetyl Coenzyme A C-Acyltransferase, encoded by Acaa1b.
- Coenzyme A + 3-Oxo-Dihomo-Gama-Linolenoyl Coenzyme A <=> Acetyl Coenzyme A + Gamma-Linolenoyl Coenzyme A in the peroxisome. Acetyl Coenzyme A C-Acyltransferase, encoded by Acaa1b.
- Coenzyme A + 3-Oxo-6Z,9Z,12Z-Octadecatrienoyl Coenzyme A <=> Acetyl Coenzyme A + 4Z,7Z,10Z-Hexadecatrienoyl Coenzyme A in the peroxisome. Acetyl Coenzyme A C-Acyltransferase, encoded by Acaa1b.
- Oxygen + 4Z,7Z,10Z-Hexadecatrienoyl Coenzyme A => Hydrogen Peroxide + 2E,4Z,7Z,10Z-Hexadecatetraenoyl Coenzyme A in the peroxisome. Acyl Coenzyme A Oxidase, encoded by Acox3 or Acox2 or Acox1.
- Proton + Nicotinamide Adenine Dinucleotide Phosphate - Reduced + 2E,4Z,7Z,10Z-Hexadecatetraenoyl Coenzyme A <=> Nicotinamide Adenine Dinucleotide Phosphate + 3Z,7Z,10Z-Hexadecatrienoyl Coenzyme A in the peroxisome. 2,4-Dienoyl Coenzyme A Reductase (NADPH), encoded by Decr2.
- 3Z,7Z,10Z-Hexadecatrienoyl Coenzyme A <=> Trans,Cis,Cis-2,7,10-Hexadecatrienoyl Coenzyme A in the peroxisome. Dodecenoyl Coenzyme A Isomerase, encoded by Eci2 or Ehhadh.
- 2 Proton + Coenzyme A + 3-Oxo-All-Cis-6,9,12,15,18-Tetracosapentaenoyl Coenzyme A <=> Acetyl Coenzyme A + Adrenoyl Coenzyme A in the peroxisome. Acetyl Coenzyme A C-Acyltransferase, encoded by Acaa1b.
- Acetyl Coenzyme A + Water => Proton + Coenzyme A + Acetate in the peroxisome. Choloyl Coenzyme A Hydrolase, encoded by Acot8.
- 5 Nicotinamide Adenine Dinucleotide + 5 Coenzyme A + 2 Oxygen + 5 Water + Gamma-Linolenoyl Coenzyme A => 5 Proton + 5 Nicotinamide Adenine Dinucleotide - Reduced + 5 Acetyl Coenzyme A + Octanoyl Coenzyme A (N-C8:0 Coenzyme A) + 2 Hydrogen Peroxide in the peroxisome. Beta oxidation of long chain fatty acid, encoded by (Hsd17b4 and Acaa1b and Acox1) or (Acaa1b and Acox1 and Ehhadh) or (Acox1 and Hsd17b4 and Acaa1b) or (Acox1 and Acaa1b and Ehhadh).
- Octanoyl Coenzyme A (N-C8:0 Coenzyme A) + L-Carnitine => Coenzyme A + Octanoyl Carnitine in the peroxisome. Octanoyl-CoA:L-carnitine O-octanoyltransferase EC:2.3.1.137, encoded by Crot.
- Octanoyl Coenzyme A (N-C8:0 Coenzyme A) + Oxygen => Hydrogen Peroxide + (2E)-Octenoyl Coenzyme A in the peroxisome. Acyl Coenzyme A Oxidase, encoded by Acox3 or Acox1.
- Water + (2E)-Octenoyl Coenzyme A => 3S-Hydroxy-Octanoyl Coenzyme A in the peroxisome. Enoyl Coenzyme A Hydratase, encoded by Ehhadh.
- Nicotinamide Adenine Dinucleotide + 3S-Hydroxy-Octanoyl Coenzyme A => Proton + Nicotinamide Adenine Dinucleotide - Reduced + 3-Oxo-Octanoyl Coenzyme A in the peroxisome. 3-Hydroxyacyl Coenzyme A Dehydrogenase, encoded by Ehhadh or Hsd17b4.
- Coenzyme A + 3-Oxo-Octanoyl Coenzyme A => Acetyl Coenzyme A + Hexanoyl Coenzyme A (N-C6:0Coenzyme A) in the peroxisome. Acetyl Coenzyme A C-Acyltransferase, encoded by Acaa1b or Myo5b.
- Oxygen + Hexanoyl Coenzyme A (N-C6:0Coenzyme A) => Hydrogen Peroxide + Trans-Hex-2-Enoyl Coenzyme A in the peroxisome. Acyl Coenzyme A Oxidase, encoded by Acox3 or Acox1.
- Water + Trans-Hex-2-Enoyl Coenzyme A => 3S-Hydroxy-Hexanoyl Coenzyme A in the peroxisome. Enoyl Coenzyme A Hydratase, encoded by Ehhadh.
- Nicotinamide Adenine Dinucleotide + 3S-Hydroxy-Hexanoyl Coenzyme A => Proton + Nicotinamide Adenine Dinucleotide - Reduced + 3-Oxo-Hexanoyl Coenzyme A in the peroxisome. 3-Hydroxyacyl Coenzyme A Dehydrogenase, encoded by Ehhadh or Hsd17b4.
- Coenzyme A + 3-Oxo-Hexanoyl Coenzyme A => Acetyl Coenzyme A + Butanoyl Coenzyme A in the peroxisome. Acetyl Coenzyme A C-Acyltransferase, encoded by Acaa1b or Myo5b.
- Oxygen + Butanoyl Coenzyme A => Hydrogen Peroxide + Crotonoyl Coenzyme A in the peroxisome. Acyl Coenzyme A Oxidase, encoded by Acox3 or Acox1.
- Oxygen + Gamma-Linolenoyl Coenzyme A => Hydrogen Peroxide + 2E,6Z,9Z,12Z-Octadecatetraenoyl Coenzyme A in the peroxisome. Acyl Coenzyme A Oxidase, encoded by Acox3 or Acox2 or Acox1.
- Water + 2E,6Z,9Z,12Z-Octadecatetraenoyl Coenzyme A <=> 3(S)-Hydroxy-6Z,9Z,12Z-Octadecatrienoyl Coenzyme A in the peroxisome. Enoyl Coenzyme A Hydratase, encoded by Ehhadh.
- Nicotinamide Adenine Dinucleotide + 3(S)-Hydroxy-6Z,9Z,12Z-Octadecatrienoyl Coenzyme A <=> Proton + Nicotinamide Adenine Dinucleotide - Reduced + 3-Oxo-6Z,9Z,12Z-Octadecatrienoyl Coenzyme A in the peroxisome. 3-Hydroxyacyl Coenzyme A Dehydrogenase, encoded by Hsd17b4 or Ehhadh.
- Flavin Adenine Dinucleotide Oxidized + 4-Decenoyl Coenzyme A <=> Flavin Adenine Dinucleotide Reduced + 2,4-Decadienoyl Coenzyme A in the peroxisome. RE1519X, encoded by Acox1 or Acox3.
- Proton + Nicotinamide Adenine Dinucleotide Phosphate - Reduced + 2,4-Decadienoyl Coenzyme A => Nicotinamide Adenine Dinucleotide Phosphate + 3-Decenoyl Coenzyme A in the peroxisome. Fatty Acid Beta Oxidation (C10:2->C10:1), Peroxisomal, encoded by Decr2.
- 3-Decenoyl Coenzyme A => Trans-Dec-2-Enoyl Coenzyme A in the peroxisome. Isomerization (C10:1), Peroxisomal, encoded by Ehhadh or Eci2.
- Water + Trans-Dec-2-Enoyl Coenzyme A => (S)-3-Hydroxydecanoyl Coenzyme A in the peroxisome. 3 hydroxyacyl CoA dehydratase  3 hydroxydecanoyl CoA   peroxisomal (EC 4.2.1.17, 4.2.1.74), encoded by Hadha and Ehhadh and Echs1.
- Nicotinamide Adenine Dinucleotide + (S)-3-Hydroxydecanoyl Coenzyme A => Proton + Nicotinamide Adenine Dinucleotide - Reduced + 3-Oxodecanoyl Coenzyme A in the peroxisome. 3 hydroxyacyl CoA dehydrogenase  3 oxodecanoyl CoA   peroxisomal (EC 1.1.1.211, 1.1.1.35), encoded by Hadha and Ehhadh and Hadh.
- Coenzyme A + 3-Oxodecanoyl Coenzyme A => Acetyl Coenzyme A + Octanoyl Coenzyme A (N-C8:0 Coenzyme A) in the peroxisome. Acetyl CoA C acetyltransferase  octanoyl CoA   peroxisomal (EC 2.3.1.16, 2.3.1.9), encoded by Acaa1b.
- Nicotinamide Adenine Dinucleotide + Coenzyme A + Water + Trans-Dec-2-Enoyl Coenzyme A => Proton + Nicotinamide Adenine Dinucleotide - Reduced + Acetyl Coenzyme A + Octanoyl Coenzyme A (N-C8:0 Coenzyme A) in the peroxisome. Fatty Acid Beta Oxidation (C10:1->C8:0), Peroxisomal, encoded by Ehhadh and Hsd17b4 and Acaa1b.
- Proton + Nicotinamide Adenine Dinucleotide - Reduced + 2,4-Decadienoyl Coenzyme A => Nicotinamide Adenine Dinucleotide + 3-Decenoyl Coenzyme A in the peroxisome. 2, 4-Dienoyl Coenzyme A Reductase (NADPH), encoded by Decr1 or Decr2.
- Oxygen + 4-Decenoyl Coenzyme A => Hydrogen Peroxide + 2,4-Decadienoyl Coenzyme A in the peroxisome. Fatty Acid Beta Oxidation (C10:1->C10:2), Peroxisomal, encoded by Acox1.
- 4-Decenoyl Coenzyme A => 2 Proton + 2,4-Decadienoyl Coenzyme A in the peroxisome. Acyl Coenzyme A Oxidase, encoded by Acox3 or Acox1.
- Nicotinamide Adenine Dinucleotide + Coenzyme A + Water + Cervonyl Coenzyme A => Proton + Nicotinamide Adenine Dinucleotide - Reduced + Acetyl Coenzyme A + Eicosa-5,8,11,14,17-All-Cis-Pentaenoyl Coenzyme A in the peroxisome. Beta oxidation of long chain fatty acid, encoded by (Hsd17b4 and Acaa1b and Acox1) or (Acox1 and Hsd17b4 and Acaa1b) or (Acaa1b and Acox1 and Ehhadh) or (Acox1 and Acaa1b and Ehhadh).
- Nicotinamide Adenine Dinucleotide + Coenzyme A + Water + Eicosa-5,8,11,14,17-All-Cis-Pentaenoyl Coenzyme A => Proton + Nicotinamide Adenine Dinucleotide - Reduced + Acetyl Coenzyme A + Stearidonoyl Coenzyme A in the peroxisome. Beta oxidation of long chain fatty acid, encoded by (Acaa1b and Acox1 and Ehhadh) or (Acox1 and Hsd17b4 and Acaa1b) or (Acox1 and Acaa1b and Ehhadh) or (Hsd17b4 and Acaa1b and Acox1).
- 5 Nicotinamide Adenine Dinucleotide + 5 Coenzyme A + Oxygen + 5 Water + Stearidonoyl Coenzyme A => 5 Proton + 5 Nicotinamide Adenine Dinucleotide - Reduced + 5 Acetyl Coenzyme A + Octanoyl Coenzyme A (N-C8:0 Coenzyme A) + Hydrogen Peroxide in the peroxisome. Beta oxidation of long chain fatty acid, encoded by (Acox1 and Hsd17b4 and Acaa1b) or (Acaa1b and Acox1 and Ehhadh) or (Acox1 and Acaa1b and Ehhadh) or (Hsd17b4 and Acaa1b and Acox1).
- Nicotinamide Adenine Dinucleotide + Coenzyme A + Oxygen + Water + Stearidonoyl Coenzyme A => Proton + Nicotinamide Adenine Dinucleotide - Reduced + Acetyl Coenzyme A + Hydrogen Peroxide + 4,7,10,13-Hexadecatetraenoyl Coenzyme A in the peroxisome. Fatty Acid Beta Oxidation (C18:4->C16:4), Peroxisomal, encoded by Acox1 and Ehhadh and Hsd17b4 and Acaa1b.
- Oxygen + 4,7,10,13-Hexadecatetraenoyl Coenzyme A => Hydrogen Peroxide + 2,4,7,10,13-Hexadecapentaenoyl Coenzyme A in the peroxisome. Fatty Acid Beta Oxidation (C16:4->C16:5), Peroxisomal, encoded by Acox1.
- Proton + Nicotinamide Adenine Dinucleotide Phosphate - Reduced + 2,4,7,10,13-Hexadecapentaenoyl Coenzyme A => Nicotinamide Adenine Dinucleotide Phosphate + 3,7,10,13-Hexadecatetraenoyl Coenzyme A in the peroxisome. Fatty Acid Beta Oxidation (C16:5->C16:4), Peroxisomal, encoded by Decr2.
- 3,7,10,13-Hexadecatetraenoyl Coenzyme A => 2,7,10,13-Hexadecatetraenoyl Coenzyme A in the peroxisome. Isomerization (C16:4), Peroxisomal, encoded by Ehhadh or Eci2.
- Nicotinamide Adenine Dinucleotide + Coenzyme A + Water + 2,7,10,13-Hexadecatetraenoyl Coenzyme A => Proton + Nicotinamide Adenine Dinucleotide - Reduced + Acetyl Coenzyme A + 5,8,11-Tetradecatrienoyl Coenzyme A in the peroxisome. Fatty Acid Beta Oxidation (C16:4->C14:3), Peroxisomal, encoded by Ehhadh and Hsd17b4 and Acaa1b.
- Nicotinamide Adenine Dinucleotide + Coenzyme A + Oxygen + Water + 5,8,11-Tetradecatrienoyl Coenzyme A => Proton + Nicotinamide Adenine Dinucleotide - Reduced + Acetyl Coenzyme A + Hydrogen Peroxide + 3,6,9-Dodecatrienoyl Coenzyme A in the peroxisome. Fatty Acid Beta Oxidation (C14:3->C12:3), Peroxisomal, encoded by Acox1 and Ehhadh and Hsd17b4 and Acaa1b.
- 3,6,9-Dodecatrienoyl Coenzyme A => 2,6,9-Dodecatrienoyl Coenzyme A in the peroxisome. Isomerization (C12:3), Peroxisomal, encoded by Ehhadh or Eci2.
- Nicotinamide Adenine Dinucleotide + Coenzyme A + Water + 2,6,9-Dodecatrienoyl Coenzyme A => Proton + Nicotinamide Adenine Dinucleotide - Reduced + Acetyl Coenzyme A + 4,7-Decadienoyl Coenzyme A in the peroxisome. Fatty Acid Beta Oxidation (C12:3->C10:2), Peroxisomal, encoded by Ehhadh and Hsd17b4 and Acaa1b.
- Oxygen + 4,7-Decadienoyl Coenzyme A => Hydrogen Peroxide + 2,4,7-Decatrienoyl Coenzyme A in the peroxisome. Fatty Acid Beta Oxidation (C10:2->C10:3), Peroxisomal, encoded by Acox1.
- Proton + Nicotinamide Adenine Dinucleotide Phosphate - Reduced + 2,4,7-Decatrienoyl Coenzyme A => Nicotinamide Adenine Dinucleotide Phosphate + 3,7-Decadienoyl Coenzyme A in the peroxisome. Fatty Acid Beta Oxidation (C10:3->C10:2), Peroxisomal, encoded by Decr2.
- 3,7-Decadienoyl Coenzyme A => 2,7-Decadienoyl Coenzyme A in the peroxisome. Isomerization (C10:2), Peroxisomal, encoded by Ehhadh or Eci2.
- Nicotinamide Adenine Dinucleotide + Coenzyme A + Water + 2,7-Decadienoyl Coenzyme A => Proton + Nicotinamide Adenine Dinucleotide - Reduced + Acetyl Coenzyme A + 5-Octenoyl Coenzyme A in the peroxisome. Fatty Acid Beta Oxidation (C10:2->C8:1), Peroxisomal, encoded by Ehhadh and Hsd17b4 and Acaa1b.
- Nicotinamide Adenine Dinucleotide + Coenzyme A + Oxygen + Water + 5-Octenoyl Coenzyme A => Proton + Nicotinamide Adenine Dinucleotide - Reduced + Acetyl Coenzyme A + Hydrogen Peroxide + 3-Hexenoyl Coenzyme A in the peroxisome. Fatty Acid Beta Oxidation (C8:1->C6:1), Peroxisomal, encoded by Acox1 and Ehhadh and Hsd17b4 and Acaa1b.
- 3-Hexenoyl Coenzyme A => Trans-Hex-2-Enoyl Coenzyme A in the peroxisome. Isomerization (C6:1), Peroxisomal, encoded by Ehhadh or Eci2.
- Water + Formyl Coenzyme A => Proton + Coenzyme A + Formate in the cytoplasm. Formyl coa hydrolase (EC 3.1.2.10), no gene assigned.
- Nicotinamide Adenine Dinucleotide + Formate => Nicotinamide Adenine Dinucleotide - Reduced + Carbon Dioxide in the cytoplasm. Formate dehydrogenase (EC 1.2.1.2), encoded by Aldh1l1.
- Cholesterol + Phosphatidylcholine => 1-Acyl-Sn-Glycero-3-Phosphocholine + Cholesterol Ester in the extracellular. Lecithin-cholesterol acyltransferase, encoded by Lcat.
- Water + Diglyceride => Proton + Monoacylglycerol 2 + R Total in the extracellular. Lipase, extracellular, encoded by Lipc.
- Water + Monoacylglycerol 2 => Proton + R Total 2 Position + Glycerol in the extracellular. Lipase, extracellular, encoded by Lipc.
- Proton + Coenzyme A + Arachidonate => Water + Arachidonoyl Coenzyme A in the peroxisome. Palmitoyl-CoA hydrolase Fatty acid elongation in mitochondria EC:3.1.2.22 EC:3.1.2.2, encoded by Acot7 or Acot2 or Ppt1 or Acot4 or Acot3 or Ppt2.
- Arachidonoyl Coenzyme A + L-Carnitine => Coenzyme A + C20:4 Carnitine in the peroxisome. Palmitoyl-CoA:L-carnitine O-palmitoyltransferase Fatty acid metabolism EC:2.3.1.21, encoded by Cpt1a and Cpt2.
- Oxygen + Arachidonoyl Coenzyme A => Hydrogen Peroxide + 2-Trans-Cis,Cis,Cis,Cis-4,8,11,14-Eicosapentaenoyl Coenzyme A in the peroxisome. Acyl Coenzyme A Oxidase, encoded by Acox3 or Acox2 or Acox1.
- Proton + Nicotinamide Adenine Dinucleotide Phosphate - Reduced + 2-Trans-Cis,Cis,Cis,Cis-4,8,11,14-Eicosapentaenoyl Coenzyme A <=> Nicotinamide Adenine Dinucleotide Phosphate + Trans-3-Cis-8,11,14-Eicosatetraenoyl Coenzyme A in the peroxisome. 2,4-Dienoyl Coenzyme A Reductase (NADPH), encoded by Decr2.
- Trans-2-Cis,Cis,Cis-8,11,14-Eicosatetraenoyl Coenzyme A <=> Trans-3-Cis-8,11,14-Eicosatetraenoyl Coenzyme A in the peroxisome. Dodecenoyl Coenzyme A Isomerase, encoded by Eci2 or Ehhadh.
- Adenosine Triphosphate + Coenzyme A + Hexadecanoate (N-C16:0) => Adenosine Monophosphate + Diphosphate + Palmitoyl Coenzyme A (N-C16:0 Coenzyme A) in the endoplasmic_reticulum. Palmitate:CoA ligase (AMP-forming) Fatty acid metabolism EC:6.2.1.3, encoded by Acsl4 or Acsl3 or Acsbg2 or Slc27a2 or Acsl1 or Acsl6 or Acsl5.
- Coenzyme A + Malonyl-Carnitin => Proton + L-Carnitine + Malonyl Coenzyme A in the peroxisome. Palmitoyl Coenzyme A:L-Carnitine O-Palmitoyltransferase, encoded by Cpt1a and Cpt2.